One subsystem of Lactobacillus sakei strain FBL1 (Tjmoutinho/Lactobacillus), a genome-scale metabolic model of Latilactobacillus sakei: 11 reactions and 12 genes.
The model file names no subsystems; reactions are grouped by the subsystem or pathway that their identifiers have in BiGG, VMH, KEGG or MetaCyc, so a group may be only a fragment of its pathway.

reaction | equation | compartment | EC | gene rule | PMID
ATP:(R)-glycerate 3-phosphotransferase | ATP + Glycerate ⇌ ADP + H+ + 3-Phosphoglycerate | cytosol | 2.7.1.31 | 1599_._19_._peg_._1470 | -
L-threonine ammonia-lyase (2-oxobutanoate-forming) | L-Threonine → NH3 + 2-Oxobutyrate | cytosol | 4.3.1.19 | 1599_._19_._peg_._1623 | -
rxn12191 | NADP + Choline ⇌ NADPH + H+ + Betaine aldehyde | cytosol | 1.1.1.-, 1.1.1.1 | 1599_._19_._peg_._1423 or 1599_._19_._peg_._1652 or 1599_._19_._peg_._1763 or 1599_._19_._peg_._195 | -
choline dehydrogenase | NAD + Choline ⇌ NADH + H+ + Betaine aldehyde | cytosol | 1.1.1.1 | 1599_._19_._peg_._1423 or 1599_._19_._peg_._1652 or 1599_._19_._peg_._1763 or 1599_._19_._peg_._195 | -
L-Threonine:NAD+ oxidoreductase | NAD + L-Threonine ⇌ NADH + H+ + L-2-Amino-acetoacetate | cytosol | 1.1.1.103 | 1599_._19_._peg_._1685 or 1599_._19_._peg_._1685 | -
Acetyl-CoA:glycine C-acetyltransferase | Acetyl-CoA + Glycine ⇌ CoA + L-2-Amino-acetoacetate | cytosol | 2.3.1.29 | 1599_._19_._peg_._1686 | -
Trimethylaminoacetate:L-homosysteine S-methyltransferase | Homocysteine + BET → L-Methionine + Dimethylglycine | cytosol | 2.1.1.5 | - | -
S-Adenosyl-L-methionine:glycine N-methyltransferase | S-Adenosyl-homocysteine + H+ + Sarcosine → S-Adenosyl-L-methionine + Glycine | cytosol | 2.1.1.156, 2.1.1.162, 2.1.1.20 | - | -
5,10-Methylenetetrahydrofolate:glycine hydroxymethyltransferase | H2O + Glycine + 5-10-Methylenetetrahydrofolate ⇌ L-Serine + Tetrahydrofolate | cytosol | 2.1.2.1 | 1599_._19_._peg_._831 | -
L-serine ammonia-lyase | L-Serine → NH3 + Pyruvate | cytosol | 4.2.1.13, 4.3.1.17, 4.3.1.19 | 1599_._19_._peg_._1823 and 1599_._19_._peg_._1824 | -
S-aminomethyldihydrolipoylprotein:(6S)-tetrahydrofolate aminomethyltransferase (ammonia-forming) | Tetrahydrofolate + S-Aminomethyldihydrolipoylprotein → NH3 + 5-10-Methylenetetrahydrofolate + Dihydrolipolprotein | cytosol | 2.1.2.10 | 1599_._19_._peg_._1527 | -

Subsystem: Glycine, serine and threonine metabolism